bin_055 (David-Lee86/min-com-choc): glutaminyl-tRNAgln biosynthesis via transamidation
Organism: an organism or community that the file does not name
4 reactions and 1 gene.

- L-glutamine + H2O → L-glutamate + ammonia + H+ in the cytosol. glutaminase, encoded by bin_055_contig40_153354_155330_-.
- a tRNAGln + L-glutamate + ATP → an L-glutamyl-[tRNAGln] + AMP + diphosphate in the cytosol. RXN-9386, no gene assigned.
- ATP + an L-glutamyl-[tRNAGln] → a 5-phosphooxy-L-glutamyl-[tRNAGln] + ADP in the cytosol. RXN-20082, no gene assigned.
- a 5-phosphooxy-L-glutamyl-[tRNAGln] + ammonia → an L-glutaminyl-[tRNAGln] + phosphate in the cytosol. RXN-20083, no gene assigned.